Path2Models BMID000000141451: Glycerophospholipid metabolism
Organism: Bradyrhizobium japonicum USDA 6
28 reactions and 24 genes.
The model assigns no subsystems; reactions are grouped by the KEGG pathway of their KEGG reaction, so a group may be only a fragment of its pathway. Arrows are two-way because the pipeline did not curate directions.

- H(+) + CMP + 3-sn-phosphatidyl-L-serine <=> a CDP-diacylglycerol + L-serine in the intracellular. CDP-diacylglycerol:L-serine 3-phosphatidyltransferase (EC 2.7.8.8), encoded by BJ6T_60670.
- H(+) + a 1,2-diacyl-sn-glycero-3-phosphocholine + CMP <=> a CDP-diacylglycerol + choline in the intracellular. CDP-diacylglycerol:choline O-phosphatidyltransferase (EC 2.7.8.24), encoded by BJ6T_50980.
- H(+) + diphosphate(3-) + a CDP-diacylglycerol <=> H(+) + a 1,2-diacylglycerol-3-phosphate + CTP(3-) in the intracellular. CTP:phosphatidate cytidyltransferase (EC 2.7.7.41), encoded by BJ6T_48550.
- a 1,2-diacylglycerol-3-phosphate + CoA <=> 1-acyl-sn-glycerol 3-phosphate + acyl-CoA in the intracellular. acyl-CoA:1-acyl-sn-glycerol-3-phosphate 2-O-acyltransferase (EC 2.3.1.51), encoded by BJ6T_14970.
- CoA + 1-acyl-sn-glycerol 3-phosphate <=> acyl-CoA + sn-glycerol 3-phosphate(2-) in the intracellular. acyl-CoA:sn-glycerol-3-phosphate 1-O-acyltransferase (EC 2.3.1.15), encoded by BJ6T_46170 or BJ6T_46890.
- H2O + sn-glycerol 3-phosphate(2-) <=> H(+) + 1,2-diacyl-sn-glycerol + sn-glycerol 3-phosphate(2-) in the intracellular. Phosphatidylglycerol cholinephosphohydrolase (EC 3.1.4.3), encoded by BJ6T_26990.
- H(+) + a 1,2-diacylglycerol-3-phosphate + ADP <=> ATP + 1,2-diacyl-sn-glycerol in the intracellular. ATP:1,2-diacylglycerol 3-phosphotransferase (EC 2.7.1.107), encoded by BJ6T_60850.
- H(+) + choline phosphate + 1,2-diacyl-sn-glycerol <=> a 1,2-diacyl-sn-glycero-3-phosphocholine + H2O in the intracellular. Phosphatidylcholine cholinephosphohydrolase (EC 3.1.4.3), encoded by BJ6T_26990.
- H(+) + a 1,2-diacyl-sn-glycero-3-phosphocholine + S-adenosyl-L-homocysteine <=> S-adenosyl-L-methionine + phosphatidyl-N,N-dimethylethanolamine in the intracellular. S-Adenosyl-L-methionine:phosphatidyl-N-dimethylethanolamine N-methyltransferase (EC 2.1.1.16, 2.1.1.71), encoded by BJ6T_06480 or BJ6T_24110 or BJ6T_27910.
- H(+) + S-adenosyl-L-homocysteine + phosphatidyl-N,N-dimethylethanolamine <=> S-adenosyl-L-methionine + phosphatidyl-N-methylethanolamine in the intracellular. S-Adenosyl-L-methionine:phosphatidyl-N-methylethanolamine N-methyltransferase (EC 2.1.1.16, 2.1.1.71), encoded by BJ6T_06480 or BJ6T_24110 or BJ6T_27910.
- H(+) + S-adenosyl-L-homocysteine + phosphatidyl-N-methylethanolamine <=> S-adenosyl-L-methionine + sn-glycero-3-phosphoethanolamine zwitterion in the intracellular. S-Adenosyl-L-methionine:phosphatidylethanolamine N-methyltransferase (EC 2.1.1.17), encoded by BJ6T_06480 or BJ6T_24110 or BJ6T_27910.
- H2O + sn-glycero-3-phosphoethanolamine zwitterion <=> H(+) + ethanolamine + sn-glycerol 3-phosphate(2-) in the intracellular. sn-Glycero-3-phosphoethanolamine glycerophosphohydrolase (EC 3.1.4.2, 3.1.4.46), encoded by BJ6T_28440 or BJ6T_49270.
- NH4(+) + acetaldehyde <=> ethanolamine in the intracellular. ethanolamine ammonia-lyase (acetaldehyde-forming) (EC 4.3.1.7), encoded by BJ6T_67720 or BJ6T_67740.
- ethanolamine + 3-sn-phosphatidyl-L-serine <=> sn-glycero-3-phosphoethanolamine zwitterion + L-serine in the intracellular. L-1-phosphatidylethanolamine:L-serine phosphatidyltransferase (EC 2.7.8.29), encoded by BJ6T_27940 or BJ6T_60680.
- H2O + sn-glycero-3-phosphoethanolamine zwitterion <=> phosphoethanolamine + 1,2-diacyl-sn-glycerol in the intracellular. Phosphatidylethanolamine ethanolaminephosphohydrolase (EC 3.1.4.3), encoded by BJ6T_26990.
- 1,2-diacyl-sn-glycerol + phosphate <=> a 1,2-diacylglycerol-3-phosphate + H2O in the intracellular. 1,2-diacyl-sn-glycerol 3-phosphate phosphohydrolase (EC 3.1.3.4, 3.1.3.81), encoded by BJ6T_60850.
- H(+) + a 1,2-diacylglycerol-3-phosphate + CDP <=> 1,2-diacyl-sn-glycerol + CTP(3-) in the intracellular. CTP:1,2-diacyl-sn-glycerol 3-phosphotransferase (EC 2.7.1.174), encoded by BJ6T_60850.
- H2O + 1-acyl-sn-glycero-3-phosphoethanolamine <=> H(+) + sn-glycero-3-phosphoethanolamine zwitterion + fatty acid anion in the intracellular. 1-Acyl-sn-glycero-3-phosphoethanolamine aldehydohydrolase (EC 3.1.1.5), encoded by BJ6T_16390.
- H2O + 2-acyl-sn-glycero-3-phosphoethanolamine <=> sn-glycero-3-phosphoethanolamine zwitterion + fatty acid anion in the intracellular. L-2-Lysophosphatidylethanolamine aldehydohydrolase (EC 3.1.1.5), encoded by BJ6T_16390.
- H2O + 2-acylglycerophosphocholine <=> H(+) + L-alpha-glycerophosphocholine + fatty acid anion in the intracellular. R02744 (EC 3.1.1.5), encoded by BJ6T_16390.
- H2O + 1-acylglycerophosphocholine <=> L-alpha-glycerophosphocholine + fatty acid anion in the intracellular. 1-Acyl-sn-glycero-3-phosphocholine acylhydrolase (EC 3.1.1.4, 3.1.1.5), encoded by BJ6T_16390.
- H2O + L-alpha-glycerophosphocholine <=> H(+) + sn-glycerol 3-phosphate(2-) + choline in the intracellular. sn-Glycero-3-phosphocholine glycerophosphohydrolase (EC 3.1.4.2, 3.1.4.46), encoded by BJ6T_28440 or BJ6T_49270.
- H(+) + NADH(2-) + glycerone phosphate <=> sn-glycerol 3-phosphate(2-) + NAD(+) in the intracellular. sn-Glycerol-3-phosphate:NAD+ 2-oxidoreductase (EC 1.1.1.261, 1.1.1.8, 1.1.1.94), encoded by BJ6T_05390.
- H(+) + NADPH + glycerone phosphate <=> NADP(+) + sn-glycerol 3-phosphate(2-) in the intracellular. sn-Glycerol-3-phosphate:NADP+ 2-oxidoreductase (EC 1.1.1.261, 1.1.1.94), encoded by BJ6T_05390.
- H(+) + sn-glycerol 3-phosphate(2-) + FAD <=> H(+) + FADH2 + glycerone phosphate in the intracellular. sn-Glycerol-3-phosphate:(acceptor) 2-oxidoreductase (EC 1.1.5.3, 1.1.99.5), encoded by BJ6T_23140 or BJ6T_74000.
- H(+) + CMP + 3-(3-sn-phosphatidyl)-sn-glycerol 1-phosphate <=> a CDP-diacylglycerol + sn-glycerol 3-phosphate(2-) in the intracellular. CDP-diacylglycerol:sn-glycerol-3-phosphate 3-phosphatidyltransferase (EC 2.7.8.5), encoded by BJ6T_18200 or BJ6T_56890.
- H(+) + 3-sn-phosphatidyl-L-serine <=> CO(2) + sn-glycero-3-phosphoethanolamine zwitterion in the intracellular. Phsophatidyl-L-serine carboxy-lyase (EC 4.1.1.65), encoded by BJ6T_27940 or BJ6T_60680.
- 2-acyl-sn-glycero-3-phosphoethanolamine + acyl-[acyl-carrier protein] <=> sn-glycero-3-phosphoethanolamine zwitterion + holo-[acyl-carrier protein] in the intracellular. 2-Acyl-sn-glycero-3-phosphoethanolamine O-acyltransferase (EC 2.3.1.40), encoded by BJ6T_75140.